Organism: Escherichia coli (strain B / REL606)
Category: Metabolite Pathway / Metabolic
Propagated by homology from SMP0631204

## Summary
Phospholipids are membrane components in E. coli. The major phospholipids of E. coli are phosphatidylethanolamine, phosphatidylglycerol, and cardiolipin. All phospholipids contain sn-glycerol-3-phosphate esterified with fatty acids at the sn-1 and sn-2 positions. The reaction starts from a glycerone phosphate (dihydroxyacetone phosphate) produced in glycolysis. The glycerone phosphate is transformed into an sn-glycerol 3-phosphate (glycerol 3 phosphate) by NADPH-driven glycerol-3-phosphate dehydrogenase. sn-Glycerol 3-phosphate is transformed to a 1-acyl-sn-glycerol 3-phosphate (lysophosphatidic acid). This can be achieved by an sn-glycerol-3-phosphate acyltransferase that interacts either with a long-chain acyl-CoA or with an acyl-[acp]. The 1-acyl-sn-glycerol 3-phosphate is transformed into a 1,2-diacyl-sn-glycerol 3-phosphate (phosphatidic acid) through a 1-acylglycerol-3-phosphate O-acyltransferase. This compound is then converted into a CPD-diacylglycerol through a CTP phosphatidate cytididyltransferase. CPD-diacylglycerol can be transformed either into an L-1-phosphatidylserine or an L-1-phosphatidylglycerol-phosphate through a phosphatidylserine synthase or a phosphatidylglycerophosphate synthase, respectively. The L-1-phosphatidylserine transforms into L-1-phosphatidylethanolamine through a phosphatidylserine decarboxylase. On the other hand, L-1-phosphatidylglycerol-phosphate gets transformed into an L-1-phosphatidyl-glycerol through a phosphatidylglycerophosphatase. These 2 products combine to produce a cardiolipin and an ethanolamine. The L-1 phosphatidyl-glycerol can also interact with cardiolipin synthase resulting in a glycerol and a cardiolipin.

Pathway: Cardiolipin Biosynthesis CL(14:0(3-OH)/19:iso/14:0(3-OH)/19:iso) (SMP0670811)